thiamine diphosphate biosynthesis I (E. coli) in an organism or community that the file does not name
Subsystem of ecoli_k12-draft (kshitijtandon/fisabio-gapseq-workshop), a genome-scale metabolic model of an organism or community that the file does not name. It holds 3 reactions and 2 genes.

1. 2-methyl-4-amino-5-hydroxymethylpyrimidine-diphosphate:4-methyl-5-(2-phosphoethyl)-thiazole 2-methyl-4-aminopyridine-5-methenyltransferase, EC 2.5.1.3
   4-Methyl-5--2-phosphoethyl-thiazole + 4-Amino-2-methyl-5-diphosphomethylpyrimidine -> PPi + Thiamine phosphate  (cytosol)
   Genes: NP_418421.1

2. ATP:thiamin-phosphate phosphotransferase, EC 2.7.4.16
   H+ + ATP + Thiamine phosphate -> TPP + ADP  (cytosol)
   Genes: NP_414951.1

3. thiamine-phosphate diphosphorylase, EC 2.5.1.3
   H+ + 4-Amino-2-methyl-5-diphosphomethylpyrimidine + 2-(2-Carboxy-4-methylthiazol-5-yl)ethyl phosphate -> PPi + CO2 + Thiamine phosphate  (cytosol)
   Genes: NP_418421.1